One subsystem of GCA_001314995.1 (dienerlab/2026_strain_course), a genome-scale metabolic model of an organism or community that the file does not name: 3 reactions and 4 genes.

1. O-acetyl-L-homoserine:methanethiol 3-amino-3-carboxypropyltransferase, EC 2.5.1.49
   MTTL + O-Acetyl-L-homoserine => H+ + L-Methionine + Acetate  (cytosol)
   Genes: CP012938_1_1906 or CP012938_1_2333
   KEGG R00651; MetaNetX MNXR95634

2. O-acetyl-L-homoserine:hydrogen sulfide S-(3-amino-3-carboxypropyl)transferase, EC 2.5.1.49
   O-Acetyl-L-homoserine + H2S => Homocysteine + Acetate  (cytosol)
   Genes: CP012938_1_1906 or CP012938_1_2333
   KEGG R01287; MetaNetX MNXR95631

3. O3-acetyl-L-serine:thiosulfate 2-amino-2-carboxyethyltransferase (reducing, L-cysteine-forming), EC 2.5.1.49
   O-Acetyl-L-serine + H2S2O3 + trdrd => H+ + Acetate + L-Cysteine + Sulfite + trdox  (cytosol)
   Genes: CP012938_1_1879 or CP012938_1_1906 or CP012938_1_2333 or CP012938_1_3108
   KEGG R04859; MetaNetX MNXR95636

Subsystem: S-methyl-5-thio-alpha-D-ribose 1-phosphate degradation II